EMBL GEMs Bacteroides neonati MS4: genome-scale metabolic model of Bacteroides neonati MS4
Built automatically with CarveMe from the RefSeq genome (Machado et al. 2018, PMID 30192979).

The model has 1429 reactions, 1052 metabolites and 622 genes. Metabolites by compartment: cytosol 739, periplasm 164, extracellular space 149.
The model file names no subsystems; reactions are grouped by the subsystem or pathway that their identifiers have in BiGG, VMH, KEGG or MetaCyc, so a group may be only a fragment of its pathway.

Subsystems (reactions, genes):
- Exchange and demand reactions: 147, 0
- Cell Envelope Biosynthesis: 117, 31
- Transport, Inner Membrane: 106, 31
- Cofactor and Prosthetic Group Biosynthesis: 106, 87
- Glycerophospholipid metabolism: 93, 11
- Nucleotide Salvage Pathway: 90, 44
- Alternate Carbon Metabolism: 78, 74
- Transport, Outer Membrane Porin: 63, 4
- Transport: 62, 38
- Transport, extracellular: 40, 21
- Murein Recycling: 29, 15
- Tyrosine, Tryptophan, and Phenylalanine Metabolism: 24, 25
- Purine and Pyrimidine Biosynthesis: 22, 23
- Arginine and proline metabolism: 21, 17
- Lipopolysaccharide Biosynthesis / Recycling: 21, 16
- Inorganic Ion Transport and Metabolism: 20, 12
- Transport, Outer Membrane: 18, 5
- Glycolysis / Gluconeogenesis: 18, 26
- Methionine Metabolism: 17, 11
- Folate Metabolism: 16, 15
- Valine, leucine, and isoleucine metabolism: 15, 11
- Histidine metabolism: 14, 13
- Membrane Lipid Metabolism: 13, 8
- Reactions with no subsystem: 13, 10
- Pentose phosphate pathway: 13, 12
- Murein Biosynthesis: 12, 8
- Cysteine Metabolism: 12, 20
- Threonine and Lysine Metabolism: 11, 9
- Oxidative Phosphorylation: 10, 16
- Glycine and Serine Metabolism: 9, 10
- Amino Acid Metabolism: 8, 6
- Citric Acid Cycle: 7, 8
- Alanine and Aspartate Metabolism: 7, 10
- Glutamate metabolism: 7, 11
- Nitrogen metabolism: 6, 5
- Energy Metabolism: 6, 6
- Vitamins and Cofactor Biosynthesis: 6, 3
- NAD Metabolism: 6, 6
- Nucleotides and nucleic acids: 5, 2
- 4 hydroxyphenylacetate catabolism: 5, 2
- Pyruvate metabolism: 5, 9
- Butanoate metabolism: 5, 4
- Methylglyoxal Metabolism: 5, 6
- Amino acids and related molecules: 5, 4
- Nucleotide Metabolism: 4, 4
- Fatty Acid Metabolism: 4, 0
- Galactose metabolism: 4, 2
- Xylan Metabolism: 4, 2
- Anaplerotic Reactions: 4, 3
- Fatty Acid Degradation: 3, 2
- Starch metabolism: 3, 2
- Starch and sucrose metabolism: 3, 5
- Pyrimidine metabolism: 3, 3
- Valine, leucine and isoleucine degradation: 3, 0
- Fatty acid activation: 3, 2
- Central Metabolism: 3, 4
- Glycine, serine, alanine, and threonine metabolism: 3, 3
- Mannan Metabolism: 3, 1
- TCA cycle: 3, 6
- Propanoate metabolism: 2, 4
- Nucleotides: 2, 5
- Glycerolipid metabolism: 2, 2
- Purine metabolism: 2, 1
- Sulfur metabolism: 2, 3
- Alanine, aspartate and glutamate metabolism: 2, 1
- Riboflavin metabolism: 2, 2
- Fructose and mannose metabolism: 2, 1
- Glucan Metabolism: 2, 3
- Nitrite metabolism: 2, 2
- Tyrosine metabolism: 2, 1
- Laminarine Metabolism: 2, 3
- Carbohydrates and related molecules: 2, 0
- Biomass and maintenance functions: 2, 3
- Gluconeogenesis: 2, 1
- Respiration: 2, 1
- Ubiquinone and other terpenoid-quinone biosynthesis: 1, 1
- Aminosugars metabolism: 1, 0
- Carbohydrate Metabolism: 1, 0
- Lipids: 1, 0
- Coenzymes and prosthetic groups: 1, 1
- IMP Biosynthesis: 1, 1
- Tryptophan metabolism: 1, 0
- Phenylalanine, tyrosine and tryptophan biosynthesis: 1, 2
- Cellulose Metabolism: 1, 0
- Alternate Carbon and Nitrogen source, Amines and Polyamines Metabolism: 1, 1
- Lysine biosynthesis: 1, 0
- Folate biosynthesis: 1, 1
- Phosphate and sulfur: 1, 0
- Membrane bioenergetics: 1, 1
- Respiratory chain: 1, 2
- Glycine, serine and threonine metabolism: 1, 1
- One carbon pool by folate: 1, 2
- Putative Transporters: 1, 1
- Glyoxylate Metabolism: 1, 1
- Glycogen Metabolism: 1, 1
- Calvin cycle/Pentose phosphate pathway: 1, 1
- Glutathione metabolism: 1, 1
- Terpenoid backbone biosynthesis: 1, 1
- Inositol phosphate metabolism: 1, 1
- Other: 1, 0
- Nitrate Reduction Pathway: 1, 0
- Vitamin B6 metabolism: 1, 1
- Pyridoxine Metabolism: 1, 1
- Glyoxylate and dicarboxylate metabolism: 1, 0
- Oxidoreduction of electron transfer metabolites: 1, 0
- FUM transport: 1, 1
- Lipopolysaccharide biosynthesis: 1, 1
- Cofactor and Prosthetic Group Metabolism: 1, 5
- Aminosugar metabolism: 1, 1

Biomass reaction Biomass reaction: 0.000215957 10-Formyltetrahydrofolate + 0.497466 L-Alanine + 0.000215957 S-Adenosyl-L-methionine + 0.286451 L-Arginine + 0.233442 L-Asparagine + 0.233442 L-Aspartate + 52.4155 ATP + 0.00504062 Calcium + 0.00504062 Chloride + 0.000557809 Coenzyme A + 9.68419e-05 Co2+ + 0.129292 CTP + 0.000686609 Cu2+ + 0.0886878 L-Cysteine + 0.0253397 DATP + 0.0261638 DCTP + 0.0261638 DGTP + 0.0253397 DTTP + 0.000215957 Flavin adenine dinucleotide oxidized + 0.00650293 Fe2+ + 0.00756142 Fe3+ + 0.254849 L-Glutamine + 0.254849 L-Glutamate + 0.59329 Glycine + 0.208303 GTP + 47.0666 H2O + 0.0917461 L-Histidine + 0.281354 L-Isoleucine + 0.189029 Potassium + 0.436303 L-Leucine + 0.332324 L-Lysine + 0.148832 L-Methionine + 0.00840103 Magnesium + 0.000215957 5,10-Methylenetetrahydrofolate + 0.000669178 Mn2+ + 9.68419e-05 Menaquinol 8 + 0.00177318 Nicotinamide adenine dinucleotide + 0.000432883 Nicotinamide adenine dinucleotide phosphate + 0.179414 L-Phenylalanine + 0.214074 L-Proline + 0.000215957 Pyridoxal 5'-phosphate + 0.000215957 Riboflavin + 0.208977 L-Serine + 0.004201 Sulfate + 0.000215957 5,6,7,8-Tetrahydrofolate + 0.000215957 Thiamine diphosphate + 0.245675 L-Threonine + 0.0550478 L-Tryptophan + 0.133541 L-Tyrosine + 0.0968419 Undecaprenyl-diphospho-N-acetylmuramoyl-(N-acetylglucosamine)-L-ala-D-glu-meso-2,6-diaminopimeloyl-D-ala-D-ala + 0.139553 UTP + 0.409798 L-Valine + 0.000330231 Zinc => 52.2462 ADP + 52.2462 H+ + 52.242 Phosphate + 0.749462 Diphosphate